One subsystem of Staphylococcus_aureus_subsp._aureus_N315_SEED_model (yw595/SEED), a genome-scale metabolic model of Staphylococcus aureus subsp. aureus N315: 9 reactions and 6 genes.
The model file names no subsystems; reactions are grouped by the subsystem or pathway that their identifiers have in BiGG, VMH, KEGG or MetaCyc, so a group may be only a fragment of its pathway.

- NADP + 5-Amino-6--5-phosphoribitylaminouracil <=> NADPH + H+ + 5-Amino-6--5-phosphoribosylaminouracil in the cytosol. 5-amino-6-(5-phosphoribitylamino)uracil:NADP+ 1'-oxidoreductase (EC 1.1.1.193), encoded by peg.1639andpeg.1637.
- D-Ribulose5-phosphate => Formate + H+ + 3-4-dihydroxy-2-butanone4-phosphate in the cytosol. 3,4-Dihydroxy-2-butanone 4-phosphate synthase (EC 4.1.99.12), encoded by peg.1638.
- 4--1-D-Ribitylamino-5-aminouracil + 3-4-dihydroxy-2-butanone4-phosphate <=> 2 H2O + Phosphate + H+ + 6-7-Dimethyl-8--1-D-ribityllumazine in the cytosol. 6,7-Dimethyl-8-(1-D-ribityl)lumazine:6,7-dimethyl-8-(1-D-ribityl) (EC 2.5.1.78), encoded by peg.1639.
- 2 6-7-Dimethyl-8--1-D-ribityllumazine => Riboflavin + 4--1-D-Ribitylamino-5-aminouracil in the cytosol. 6,7-Dimethyl-8-(1-D-ribityl)lumazine:6,7-dimethyl-8-(1-D-ribityl) (EC 2.5.1.9), encoded by peg.1637.
- ATP + Riboflavin <=> ADP + FMN in the cytosol. ATP:riboflavin 5'-phosphotransferase (EC 2.7.1.26), encoded by peg.1150.
- ATP + FMN => PPi + FAD in the cytosol. ATP:FMN adenylyltransferase (EC 2.7.7.2), encoded by peg.1150.
- 3 H2O + GTP => PPi + Formate + H+ + 2,5-Diamino-6-(5'-phosphoribosylamino)-4-pyrimidineone in the cytosol. GTP 7,8-8,9-dihydrolase (pyrophosphate-forming) (EC 3.5.4.25), encoded by peg.1638.
- H2O + H+ + 2,5-Diamino-6-(5'-phosphoribosylamino)-4-pyrimidineone => NH3 + 5-Amino-6--5-phosphoribosylaminouracil in the cytosol. 2,5-Diamino-6-hydroxy-4-(5-phosphoribosylamino)-pyrimidine (EC 3.5.4.26), encoded by peg.1640.
- H2O + 5-Amino-6--5-phosphoribitylaminouracil => Phosphate + H+ + 4--1-D-Ribitylamino-5-aminouracil in the cytosol. pyrimidine phosphatase (EC 3.1.3.-), encoded by peg.1639andpeg.1637.

Subsystem: Riboflavin metabolism